One subsystem of Path2Models BMID000000141932, a genome-scale metabolic model of Rhizobium fredii (strain HH103): 1 reaction and 4 genes.
The model assigns no subsystems; reactions are grouped by the KEGG pathway of their KEGG reaction, so a group may be only a fragment of its pathway. Arrows are two-way because the pipeline did not curate directions.

1. sedoheptulose-7-phosphate:D-glyceraldehyde-3-phosphate glycolaldehydetransferase, EC 2.2.1.-, 2.2.1.1
   sedoheptulose 7-phosphate(2-) + 1-deoxy-1-imino-D-erythrose 4-phosphate <=> 3-amino-3-deoxy-D-fructose 6-phosphate + D-ribose 5-phosphate  (intracellular)
   Genes: SFHH103_02818 or SFHH103_05819 or SFHH103_05820 or SFHH103_05881

Genes: SFHH103_02818, SFHH103_05819, SFHH103_05820, SFHH103_05881

Subsystem: Biosynthesis of ansamycins